Organism: Bos taurus
Category: Metabolic
Propagated by homology from PW025235

## Description
A triglyceride (TG, triacylglycerol, TAG, or triacylglyceride) is an ester derived from glycerol and three fatty acids. Triglycerides are the main constituents of body fat in humans and other animals, as well as vegetable fat. They are also present in the blood to enable the bidirectional transference of adipose fat and blood glucose from the liver, and are a major component of human skin oils (Wikipedia). De novo biosynthesis of triglycerides is also known as the phosphatidic acid pathway, and it is mainly associated with the liver and adipose tissue. All membrane-localized enzymes are coloured dark green in the image. First, dihydroxyacetone phosphate (or glycerone phosphate) from glycolysis is used by the cytosolic enzyme glycerol-3-phosphate dehydrogenase [NAD(+)] to synthesize sn-glycerol 3-phosphate. Second, the mitochondrial outer membrane enzyme glycerol-3-phosphate acyltransferase esterifies an acyl-group to the sn-1 position of sn-glycerol 3-phosphate to form 1-acyl-sn-glycerol 3-phosphate (lysophosphatidic acid or LPA). The next three steps are localized to the endoplasmic reticulum membrane. The enzyme 1-acyl-sn-glycerol-3-phosphate acyltransferase converts LPA into phosphatidic acid (1,2-diacyl-sn-glycerol 3-phosphate) by esterifying an acyl-group to the sn-2 position of the glycerol backbone. Next, magnesium-dependent phosphatidate phosphatase catalyzes the conversion of phosphatidic acid into diacylglycerol. Last, the enzyme diacylglycerol O-acyltransferase synthesizes triacylglycerol from diacylglycerol and a fatty acyl-CoA.

## Reactions and transport
1. NADH + Dihydroxyacetone phosphate + Hydrogen Ion => NAD + Glycerol 3-phosphate; catalysed by Glycerol-3-phosphate dehydrogenase [NAD(+)], cytoplasmic (GPD1)
2. Linoleoyl-CoA + Glycerol 3-phosphate => Coenzyme A + LPA(18:2(9Z,12Z)/0:0); catalysed by Dihydroxyacetone phosphate acyltransferase (GNPAT)
3. Transport: LPA(18:2(9Z,12Z)/0:0) [Mitochondrial Outer Membrane] => LPA(18:2(9Z,12Z)/0:0) [Endoplasmic Reticulum Membrane]
4. alpha-Linolenoyl-CoA + LPA(18:2(9Z,12Z)/0:0) => Coenzyme A + PA(18:2(9Z,12Z)/18:3(9Z,12Z,15Z)); catalysed by 1-acyl-sn-glycerol-3-phosphate acyltransferase alpha (AGPAT1)
5. PA(18:2(9Z,12Z)/18:3(9Z,12Z,15Z)) + Water => DG(18:2(9Z,12Z)/18:3(9Z,12Z,15Z)/0:0) + Phosphate; catalysed by Lipin 1 (LPIN1)
6. DG(18:2(9Z,12Z)/18:3(9Z,12Z,15Z)/0:0) + Eicosatetraenoyl-CoA => Coenzyme A + TG(18:2(9Z,12Z)/18:3(9Z,12Z,15Z)/20:4(8Z,11Z,14Z,17Z)); catalysed by Diacylglycerol O-acyltransferase 1 (DGAT1)

## Linked pathways
Glycolysis via Dihydroxyacetone phosphate

## Proteins
Glycerol-3-phosphate dehydrogenase [NAD(+)], cytoplasmic (GPD1, Q5EA88); Dihydroxyacetone phosphate acyltransferase (GNPAT, A4IF87); Lipin 1 (LPIN1, E1BPE8); Diacylglycerol O-acyltransferase 1 (DGAT1, Q8MK44); 1-acyl-sn-glycerol-3-phosphate acyltransferase alpha (AGPAT1, Q95JH2)

## Metabolites
Coenzyme A; DG(18:2(9Z,12Z)/18:3(9Z,12Z,15Z)/0:0); Dihydroxyacetone phosphate; Eicosatetraenoyl-CoA; Glycerol 3-phosphate; Hydrogen Ion; LPA(18:2(9Z,12Z)/0:0); Linoleoyl-CoA; NAD; NADH; PA(18:2(9Z,12Z)/18:3(9Z,12Z,15Z)); Phosphate; TG(18:2(9Z,12Z)/18:3(9Z,12Z,15Z)/20:4(8Z,11Z,14Z,17Z)); Water; alpha-Linolenoyl-CoA

## References
PMID 8944226

Pathway: De Novo Triacylglycerol Biosynthesis TG(18:2(9Z,12Z)/18:3(9Z,12Z,15Z)/20:4(8Z,11Z,14Z,17Z)) (SMP0075429, PW076445)